One subsystem of The Consensus Genome-Scale Metabolic Model of Yeast (hongzhonglu/digital_cell_course), a genome-scale metabolic model of Saccharomyces cerevisiae S288C: 10 reactions and 10 genes.

- 2-dehydropantoate + H+ + NADPH -> (R)-pantoate + NADP(+) in the cytoplasm. 2-dehydropantoate 2-reductase (EC 1.1.1.169), encoded by PAN5 [YHR063C].
- (R)-pantoate + ATP + beta-alanine -> (R)-pantothenate + AMP + diphosphate + H+ in the cytoplasm. pantothenate synthase (EC 6.3.2.1), encoded by PAN6 [YIL145C].
- (R)-pantothenate + ATP -> (R)-4'-phosphopantothenic acid + ADP + H+ in the cytoplasm. pantothenate kinase (EC 2.7.1.33), encoded by CAB1 [YDR531W].
- (R)-4'-phosphopantothenic acid + CTP + L-cysteine -> CMP + diphosphate + H+ + N-[(R)-4-phosphonopantothenoyl]-L-cysteine in the cytoplasm. phosphopantothenate-cysteine ligase (EC 6.3.2.5), encoded by CAB2 [YIL083C].
- H+ + N-[(R)-4-phosphonopantothenoyl]-L-cysteine -> CO2 + pantetheine 4'-phosphate in the cytoplasm. phosphopantothenoylcysteine decarboxylase (EC 4.1.1.36), encoded by CAB3 [YKL088W] and SIS2 [YKR072C] and VHS3 [YOR054C].
- ATP + H+ + pantetheine 4'-phosphate -> 3'-dephospho-CoA + diphosphate in the cytoplasm. pantetheine-phosphate adenylyltransferase (EC 2.7.7.3), encoded by CAB4 [YGR277C]. PMID 19266201.
- 3'-dephospho-CoA + ATP -> ADP + CoA + H+ in the cytoplasm. dephospho-CoA kinase, encoded by CAB5 [YDR196C].
- 3-methyl-2-oxobutanoate + 5,10-methylenetetrahydrofolate + H2O -> 2-dehydropantoate + THF in the mitochondrion. 3-methyl-2-oxobutanoate hydroxymethyltransferase (EC 2.1.2.11), encoded by ECM31 [YBR176W].
- ATP + H+ + pantetheine 4'-phosphate -> 3'-dephospho-CoA + diphosphate in the mitochondrion. panthetheine-phosphate adenylyltransferase, no gene assigned.
- 3'-dephospho-CoA + ATP -> ADP + CoA + H+ in the mitochondrion. dephospho-CoA kinase (EC 2.7.1.24), encoded by CAB5 [YDR196C].

Subsystem: Pantothenate and coa biosynthesis